L-asparagine degradation I in an organism or community that the file does not name
Subsystem of protein (wtscott31/megasphaera-mjr8396c-gem), a genome-scale metabolic model of an organism or community that the file does not name. It holds 4 reactions and 2 genes.

reaction | equation | compartment | EC | gene rule | PMID
rxn00189_c0: L-Glutamine amidohydrolase | H2O + L-Glutamine → L-Glutamate + NH3 | cytosol | 3.5.1.38, 3.5.1.2 | WP_003810827.1 or WP_038443781.1 | -
rxn00342_c0: L-Asparagine amidohydrolase | H2O + L-Asparagine → NH3 + L-Aspartate | cytosol | 3.5.1.38, 3.5.1.2 | WP_003810827.1 or WP_038443781.1 | -
rxn00347_c0: L-Aspartate ammonia-lyase | L-Aspartate → NH3 + Fumarate | cytosol | 3.5.1.38, 3.5.1.2 | WP_003810827.1 or WP_038443781.1 | -
rxn01153_c0: D-Glutamine amidohydrolase | H2O + D-Glutamine → NH3 + D-Glutamate | cytosol | 3.5.1.38, 3.5.1.2 | WP_003810827.1 or WP_038443781.1 | -

Genes: WP_003810827.1, WP_038443781.1